SRR9220570.asm1 (Gibbons-Lab/2021_microbiome_course_data): Pentose phosphate pathway
Organism: an organism or community that the file does not name
14 reactions and 14 genes.
The model file names no subsystems; reactions are grouped by the subsystem or pathway that their identifiers have in BiGG, VMH, KEGG or MetaCyc, so a group may be only a fragment of its pathway.

reaction | equation | compartment | EC | gene rule | PMID
Sedoheptulose 1,7-bisphosphate D-glyceraldehyde-3-phosphate-lyase | Sedoheptulose 1,7-bisphosphate ⇌ Dihydroxyacetone phosphate + D-Erythrose 4-phosphate | cytosol | 4.1.2.13 | k141_13_75 | -
Transaldolase | Glyceraldehyde 3-phosphate + Sedoheptulose 7-phosphate ⇌ D-Erythrose 4-phosphate + D-Fructose 6-phosphate | cytosol | 2.2.1.2 | k141_29_415 | -
Transketolase | D-Erythrose 4-phosphate + D-Xylulose 5-phosphate ⇌ D-Fructose 6-phosphate + Glyceraldehyde 3-phosphate | cytosol | 2.2.1.1 | k141_29_416 | -
Transketolase | Alpha-D-Ribose 5-phosphate + D-Xylulose 5-phosphate ⇌ Glyceraldehyde 3-phosphate + Sedoheptulose 7-phosphate | cytosol | 2.2.1.1 | k141_29_416 | -
Glucose 6-phosphate dehydrogenase | D-Glucose 6-phosphate + NADP+ ⇌ 6-phospho-D-glucono-1,5-lactone + H+ + NADPH | cytosol | 1.1.1.363, 1.1.1.49 | k141_29_190 | -
6-phosphogluconolactonase | 6-phospho-D-glucono-1,5-lactone + H2O → 6-Phospho-D-gluconate + H+ | cytosol | 3.1.1.31 | k141_29_192 or k141_6_28 | -
6-phosphogluconate dehydratase | 6-Phospho-D-gluconate → 2-Dehydro-3-deoxy-D-gluconate 6-phosphate + H2O | cytosol | 4.2.1.12 | k141_29_84 or k141_5_53 | -
2-dehydro-3-deoxy-phosphogluconate aldolase | 2-Dehydro-3-deoxy-D-gluconate 6-phosphate → Glyceraldehyde 3-phosphate + Pyruvate | cytosol | 4.1.2.14, 4.1.2.55 | - | -
Phosphogluconate dehydrogenase | 6-Phospho-D-gluconate + NADP+ → CO2 + NADPH + D-Ribulose 5-phosphate | cytosol | 1.1.1.351, 1.1.1.44 | k141_19_133 or k141_29_187 | -
Ribulose 5-phosphate 3-epimerase | D-Ribulose 5-phosphate ⇌ D-Xylulose 5-phosphate | cytosol | 5.1.3.1 | k141_29_458 | -
Phosphoketolase (xylulose-5-phosphate utilizing) | Phosphate + D-Xylulose 5-phosphate → Acetyl phosphate + Glyceraldehyde 3-phosphate + H2O | cytosol | - | k141_29_251 | -
Ribose-5-phosphate isomerase | Alpha-D-Ribose 5-phosphate ⇌ D-Ribulose 5-phosphate | cytosol | 5.3.1.6 | k141_19_301 | -
Glucose 6 phosphate isomerase | D-Glucose 6-phosphate ⇌ Beta D glucose 6 phosphate | cytosol | 5.1.3.15, 5.3.1.9 | k141_19_169 | -
Beta-D-Glucose-6-phosphate NADP+ 1-oxoreductase | Beta D glucose 6 phosphate + NADP+ → 6-phospho-D-glucono-1,5-lactone + H+ + NADPH | cytosol | 1.1.1.363, 1.1.1.49 | k141_29_190 | -